AGORA2 Salmonella enterica subsp enterica serovar Agona str 08 A 05: Plant polysaccharide degradation
Organism: Salmonella enterica subsp enterica serovar Agona str 08 A 05
6 reactions and 4 genes.

1. UDP-apiose:apigenin 7-O-beta-D-glucoside 2-O-beta-D-apiofuranosyltransferase
   Apigenin 7-O-beta-D-glucoside + UDP-apiose ⇌ Apigenin 7-O-[beta-D-apiosyl-(1->2)-beta-D-glucoside] + H+ + UDP  (cytosol)
   Genes: SA08_RS08820

2. arabinotriose arabinosidase, periplasmatic
   Arabinotriose + 2 H2O → 3 L-arabinose  (periplasm)

3. ATP:L-arabinose 1-phosphotransferase
   L-arabinose + ATP ⇌ ADP + beta-L-Arabinose 1-phosphate  (cytosol)
   Genes: WP_000143953.1 or SA08_RS24040

4. a-galactosidase (melibiose), EC 3.2.1.22
   H2O + Melibiose → D-Galactose + D-glucose  (cytosol)
   Genes: SA08_RS19630

5. a-galactosidase (stachyose), EC 3.2.1.22
   H2O + Stachyose ⇌ D-Galactose + Raffinose  (cytosol)
   Genes: SA08_RS19630

6. Raffinose galactohydrolase, EC 3.2.1.22
   H2O + Raffinose → D-Galactose + Sucrose  (cytosol)
   Genes: SA08_RS19630

Genes: SA08_RS08820, WP_000143953.1, SA08_RS24040, SA08_RS19630